One subsystem of Generated by homology with MetaCyc database (JunGeng/Microbiota-D3), a genome-scale metabolic model of Streptococcus equinus: 4 reactions and 3 genes.

reaction | equation | compartment | EC | gene rule | PMID
2'-deoxyuridine kinase;2''-deoxyuridine kinase;2'-deoxyuridinee kinase | ATP + 2'-deoxyuridine -> ADP + dUMP + H+ | system | 2.7.1.145, 2.7.1.21 | WP_045798550.1 | -
dTMP synthase;thymidylate synthase;5,10-methylenetetrahydrofolate:dUMP C-methyltransferase | dUMP + (-)CH2H4folate -> DIHYDROFOLATE-GLU-N + dTMP | system | 2.1.1.45 | ACN0NP_RS00555 | -
2'-deoxycytidine kinase | 2'-deoxycytidine + Nucleoside-Triphosphates -> dCMP + Nucleoside-Diphosphates + H+ | system | 2.7.1.74 | WP_045798171.1 | -
thymidine kinase | ATP + thymidine -> ADP + H+ + dTMP | system | 2.7.1.145, 2.7.1.21 | WP_045798550.1 | -

Subsystem: pyrimidine deoxyribonucleosides salvage